Pathway: Metabolic pathways - Salvia splendens (scarlet sage) (part 1 of 15)
KEGG pathway sspl01100
Organism: Salvia splendens (scarlet sage) (Eukaryotes > Plants > Eudicots > Mint family)
The steps and any description are KEGG's general ones. This genome's genes are matched to them by orthology.
Class: Pathway map

Fatty acid biosynthesis, elongation (module M00083, complete in this genome):
Step 1: Acetyl-[acyl-carrier protein] + Malonyl-[acyl-carrier protein] <=> Acetoacetyl-[acp]. Acetyl-[acyl-carrier protein] + Malonyl-[acyl-carrier protein] <=> Acetoacetyl-[acp] + CO2 + Acyl-carrier protein (R04355, EC 2.3.1.179). Catalysed by 3-oxoacyl-[acyl-carrier-protein] synthase II: 121742016, 121745560, 121747684, 121752224, 121756198, 121759251, 121766585, 121766755, 121767219, 121767320, 121767516, 121770264, 121778173, 121778611, 121779707, 121780731, 121780943, 121782601, 121783620, 121785190, 121785930, 121785993, 121788428, 121796237, 121799982, 121803091, 121808155.
Step 2: Acetoacetyl-[acp] <=> (3R)-3-Hydroxybutanoyl-[acyl-carrier protein]. (3R)-3-Hydroxybutanoyl-[acyl-carrier protein] + NADP+ <=> Acetoacetyl-[acp] + NADPH + H+ (R04533, EC 1.1.1.100). Catalysed by 3-oxoacyl-[acyl-carrier protein] reductase: 121767161, 121768710, 121771445, 121793582, 121794355, 121798314, 121800412, 121802991, 121808346.
Step 3: (3R)-3-Hydroxybutanoyl-[acyl-carrier protein] <=> But-2-enoyl-[acyl-carrier protein]. (3R)-3-Hydroxybutanoyl-[acyl-carrier protein] <=> But-2-enoyl-[acyl-carrier protein] + H2O (R04428, EC 4.2.1.59). Catalysed by 3-hydroxyacyl-[acyl-carrier-protein] dehydratase: 121742739, 121744260, 121753948, 121758037, 121796049.
Step 4: But-2-enoyl-[acyl-carrier protein] <=> Butyryl-[acp]. Butyryl-[acp] + NAD+ <=> But-2-enoyl-[acyl-carrier protein] + NADH + H+ (R04429, EC 1.3.1.9). Catalysed by enoyl-[acyl-carrier protein] reductase I: 121748867, 121753174, 121762717, 121769373, 121769709, 121772129. Alternatively: Butyryl-[acp] + NADP+ <=> But-2-enoyl-[acyl-carrier protein] + NADPH + H+ (R04430, EC 1.3.1.10, 1.3.1.-). Catalysed by enoyl-[acyl-carrier protein] reductase I: 121748867, 121753174, 121762717, 121769373, 121769709, 121772129; mitochondrial enoyl-[acyl-carrier protein] reductase / trans-2-enoyl-CoA reductase: 121775527, 121775879.
Step 5: Butyryl-[acp] + Malonyl-[acyl-carrier protein] <=> 3-Oxohexanoyl-[acp]. Butyryl-[acp] + Malonyl-[acyl-carrier protein] <=> 3-Oxohexanoyl-[acp] + CO2 + Acyl-carrier protein (R04952, EC 2.3.1.179). Catalysed by 3-oxoacyl-[acyl-carrier-protein] synthase II: 121742016, 121745560, 121747684, 121752224, 121756198, 121759251, 121766585, 121766755, 121767219, 121767320, 121767516, 121770264, 121778173, 121778611, 121779707, 121780731, 121780943, 121782601, 121783620, 121785190, 121785930, 121785993, 121788428, 121796237, 121799982, 121803091, 121808155.
Step 6: 3-Oxohexanoyl-[acp] <=> (3R)-3-Hydroxyhexanoyl-[acyl-carrier protein]. (3R)-3-Hydroxyhexanoyl-[acyl-carrier protein] + NADP+ <=> 3-Oxohexanoyl-[acp] + NADPH + H+ (R04953, EC 1.1.1.100). Catalysed by 3-oxoacyl-[acyl-carrier protein] reductase: 121767161, 121768710, 121771445, 121793582, 121794355, 121798314, 121800412, 121802991, 121808346.
Step 7: (3R)-3-Hydroxyhexanoyl-[acyl-carrier protein] <=> trans-Hex-2-enoyl-[acp]. (3R)-3-Hydroxyhexanoyl-[acyl-carrier protein] <=> trans-Hex-2-enoyl-[acp] + H2O (R04954, EC 4.2.1.59). Catalysed by 3-hydroxyacyl-[acyl-carrier-protein] dehydratase: 121742739, 121744260, 121753948, 121758037, 121796049.
Step 8: trans-Hex-2-enoyl-[acp] <=> Hexanoyl-[acp]. Hexanoyl-[acp] + NAD+ <=> trans-Hex-2-enoyl-[acp] + NADH + H+ (R04955, EC 1.3.1.9). Catalysed by enoyl-[acyl-carrier protein] reductase I: 121748867, 121753174, 121762717, 121769373, 121769709, 121772129. Alternatively: Hexanoyl-[acp] + NADP+ <=> trans-Hex-2-enoyl-[acp] + NADPH + H+ (R04956, EC 1.3.1.10, 1.3.1.-). Catalysed by enoyl-[acyl-carrier protein] reductase I: 121748867, 121753174, 121762717, 121769373, 121769709, 121772129; mitochondrial enoyl-[acyl-carrier protein] reductase / trans-2-enoyl-CoA reductase: 121775527, 121775879.
Step 9: Hexanoyl-[acp] + Malonyl-[acyl-carrier protein] <=> 3-Oxooctanoyl-[acp]. Hexanoyl-[acp] + Malonyl-[acyl-carrier protein] <=> 3-Oxooctanoyl-[acp] + CO2 + Acyl-carrier protein (R04957, EC 2.3.1.179). Catalysed by 3-oxoacyl-[acyl-carrier-protein] synthase II: 121742016, 121745560, 121747684, 121752224, 121756198, 121759251, 121766585, 121766755, 121767219, 121767320, 121767516, 121770264, 121778173, 121778611, 121779707, 121780731, 121780943, 121782601, 121783620, 121785190, 121785930, 121785993, 121788428, 121796237, 121799982, 121803091, 121808155.
Step 10: 3-Oxooctanoyl-[acp] <=> (3R)-3-Hydroxyoctanoyl-[acyl-carrier protein]. (3R)-3-Hydroxyoctanoyl-[acyl-carrier protein] + NADP+ <=> 3-Oxooctanoyl-[acp] + NADPH + H+ (R04536, EC 1.1.1.100). Catalysed by 3-oxoacyl-[acyl-carrier protein] reductase: 121767161, 121768710, 121771445, 121793582, 121794355, 121798314, 121800412, 121802991, 121808346.
Step 11: (3R)-3-Hydroxyoctanoyl-[acyl-carrier protein] <=> trans-Oct-2-enoyl-[acp]. (3R)-3-Hydroxyoctanoyl-[acyl-carrier protein] <=> trans-Oct-2-enoyl-[acp] + H2O (R04537, EC 4.2.1.59). Catalysed by 3-hydroxyacyl-[acyl-carrier-protein] dehydratase: 121742739, 121744260, 121753948, 121758037, 121796049.
Step 12: trans-Oct-2-enoyl-[acp] <=> Octanoyl-[acp]. Octanoyl-[acp] + NAD+ <=> trans-Oct-2-enoyl-[acp] + NADH + H+ (R04958, EC 1.3.1.9). Catalysed by enoyl-[acyl-carrier protein] reductase I: 121748867, 121753174, 121762717, 121769373, 121769709, 121772129. Alternatively: Octanoyl-[acp] + NADP+ <=> trans-Oct-2-enoyl-[acp] + NADPH + H+ (R04959, EC 1.3.1.10, 1.3.1.-). Catalysed by enoyl-[acyl-carrier protein] reductase I: 121748867, 121753174, 121762717, 121769373, 121769709, 121772129; mitochondrial enoyl-[acyl-carrier protein] reductase / trans-2-enoyl-CoA reductase: 121775527, 121775879.
Step 13: Octanoyl-[acp] + Malonyl-[acyl-carrier protein] <=> 3-Oxodecanoyl-[acp]. Octanoyl-[acp] + Malonyl-[acyl-carrier protein] <=> 3-Oxodecanoyl-[acp] + CO2 + Acyl-carrier protein (R04960, EC 2.3.1.179). Catalysed by 3-oxoacyl-[acyl-carrier-protein] synthase II: 121742016, 121745560, 121747684, 121752224, 121756198, 121759251, 121766585, 121766755, 121767219, 121767320, 121767516, 121770264, 121778173, 121778611, 121779707, 121780731, 121780943, 121782601, 121783620, 121785190, 121785930, 121785993, 121788428, 121796237, 121799982, 121803091, 121808155.
Step 14: 3-Oxodecanoyl-[acp] <=> (3R)-3-Hydroxydecanoyl-[acyl-carrier protein]. (3R)-3-Hydroxydecanoyl-[acyl-carrier protein] + NADP+ <=> 3-Oxodecanoyl-[acp] + NADPH (R04534, EC 1.1.1.100). Catalysed by 3-oxoacyl-[acyl-carrier protein] reductase: 121767161, 121768710, 121771445, 121793582, 121794355, 121798314, 121800412, 121802991, 121808346.
Step 15: (3R)-3-Hydroxydecanoyl-[acyl-carrier protein] <=> trans-Dec-2-enoyl-[acp]. (3R)-3-Hydroxydecanoyl-[acyl-carrier protein] <=> trans-Dec-2-enoyl-[acp] + H2O (R04535, EC 4.2.1.59). Catalysed by 3-hydroxyacyl-[acyl-carrier-protein] dehydratase: 121742739, 121744260, 121753948, 121758037, 121796049.
Step 16: trans-Dec-2-enoyl-[acp] <=> Decanoyl-[acp]. Decanoyl-[acp] + NAD+ <=> trans-Dec-2-enoyl-[acp] + NADH + H+ (R04961, EC 1.3.1.9). Catalysed by enoyl-[acyl-carrier protein] reductase I: 121748867, 121753174, 121762717, 121769373, 121769709, 121772129. Alternatively: Decanoyl-[acp] + NADP+ <=> trans-Dec-2-enoyl-[acp] + NADPH + H+ (R04962, EC 1.3.1.10, 1.3.1.-). Catalysed by enoyl-[acyl-carrier protein] reductase I: 121748867, 121753174, 121762717, 121769373, 121769709, 121772129; mitochondrial enoyl-[acyl-carrier protein] reductase / trans-2-enoyl-CoA reductase: 121775527, 121775879.
Step 17: Decanoyl-[acp] + Malonyl-[acyl-carrier protein] <=> 3-Oxododecanoyl-[acp]. Decanoyl-[acp] + Malonyl-[acyl-carrier protein] <=> 3-Oxododecanoyl-[acp] + CO2 + Acyl-carrier protein (R04963, EC 2.3.1.179). Catalysed by 3-oxoacyl-[acyl-carrier-protein] synthase II: 121742016, 121745560, 121747684, 121752224, 121756198, 121759251, 121766585, 121766755, 121767219, 121767320, 121767516, 121770264, 121778173, 121778611, 121779707, 121780731, 121780943, 121782601, 121783620, 121785190, 121785930, 121785993, 121788428, 121796237, 121799982, 121803091, 121808155.
Step 18: 3-Oxododecanoyl-[acp] <=> (3R)-3-Hydroxydodecanoyl-[acyl-carrier protein]. (3R)-3-Hydroxydodecanoyl-[acyl-carrier protein] + NADP+ <=> 3-Oxododecanoyl-[acp] + NADPH + H+ (R04964, EC 1.1.1.100). Catalysed by 3-oxoacyl-[acyl-carrier protein] reductase: 121767161, 121768710, 121771445, 121793582, 121794355, 121798314, 121800412, 121802991, 121808346.
Step 19: (3R)-3-Hydroxydodecanoyl-[acyl-carrier protein] <=> trans-Dodec-2-enoyl-[acp]. (3R)-3-Hydroxydodecanoyl-[acyl-carrier protein] <=> trans-Dodec-2-enoyl-[acp] + H2O (R04965, EC 4.2.1.59). Catalysed by 3-hydroxyacyl-[acyl-carrier-protein] dehydratase: 121742739, 121744260, 121753948, 121758037, 121796049.
Step 20: trans-Dodec-2-enoyl-[acp] <=> Dodecanoyl-[acyl-carrier protein]. Dodecanoyl-[acyl-carrier protein] + NAD+ <=> trans-Dodec-2-enoyl-[acp] + NADH + H+ (R04724, EC 1.3.1.9). Catalysed by enoyl-[acyl-carrier protein] reductase I: 121748867, 121753174, 121762717, 121769373, 121769709, 121772129. Alternatively: Dodecanoyl-[acyl-carrier protein] + NADP+ <=> trans-Dodec-2-enoyl-[acp] + NADPH + H+ (R04725, EC 1.3.1.10, 1.3.1.-). Catalysed by enoyl-[acyl-carrier protein] reductase I: 121748867, 121753174, 121762717, 121769373, 121769709, 121772129; mitochondrial enoyl-[acyl-carrier protein] reductase / trans-2-enoyl-CoA reductase: 121775527, 121775879.
Step 21: Dodecanoyl-[acyl-carrier protein] + Malonyl-[acyl-carrier protein] <=> 3-Oxotetradecanoyl-[acp]. Dodecanoyl-[acyl-carrier protein] + Malonyl-[acyl-carrier protein] <=> 3-Oxotetradecanoyl-[acp] + CO2 + Acyl-carrier protein (R04726, EC 2.3.1.179). Catalysed by 3-oxoacyl-[acyl-carrier-protein] synthase II: 121742016, 121745560, 121747684, 121752224, 121756198, 121759251, 121766585, 121766755, 121767219, 121767320, 121767516, 121770264, 121778173, 121778611, 121779707, 121780731, 121780943, 121782601, 121783620, 121785190, 121785930, 121785993, 121788428, 121796237, 121799982, 121803091, 121808155.
Step 22: 3-Oxotetradecanoyl-[acp] <=> (3R)-3-Hydroxytetradecanoyl-[acyl-carrier protein]. (3R)-3-Hydroxytetradecanoyl-[acyl-carrier protein] + NADP+ <=> 3-Oxotetradecanoyl-[acp] + NADPH + H+ (R04566, EC 1.1.1.100). Catalysed by 3-oxoacyl-[acyl-carrier protein] reductase: 121767161, 121768710, 121771445, 121793582, 121794355, 121798314, 121800412, 121802991, 121808346.
Step 23: (3R)-3-Hydroxytetradecanoyl-[acyl-carrier protein] <=> trans-Tetradec-2-enoyl-[acp]. (3R)-3-Hydroxytetradecanoyl-[acyl-carrier protein] <=> trans-Tetradec-2-enoyl-[acp] + H2O (R04568, EC 4.2.1.59). Catalysed by 3-hydroxyacyl-[acyl-carrier-protein] dehydratase: 121742739, 121744260, 121753948, 121758037, 121796049.
Step 24: trans-Tetradec-2-enoyl-[acp] <=> Tetradecanoyl-[acp]. Tetradecanoyl-[acp] + NAD+ <=> trans-Tetradec-2-enoyl-[acp] + NADH + H+ (R04966, EC 1.3.1.9). Catalysed by enoyl-[acyl-carrier protein] reductase I: 121748867, 121753174, 121762717, 121769373, 121769709, 121772129. Alternatively: Tetradecanoyl-[acp] + NADP+ <=> trans-Tetradec-2-enoyl-[acp] + NADPH + H+ (R04967, EC 1.3.1.10, 1.3.1.-). Catalysed by enoyl-[acyl-carrier protein] reductase I: 121748867, 121753174, 121762717, 121769373, 121769709, 121772129; mitochondrial enoyl-[acyl-carrier protein] reductase / trans-2-enoyl-CoA reductase: 121775527, 121775879.
Step 25: Tetradecanoyl-[acp] + Malonyl-[acyl-carrier protein] <=> 3-Oxohexadecanoyl-[acp]. Tetradecanoyl-[acp] + Malonyl-[acyl-carrier protein] <=> 3-Oxohexadecanoyl-[acp] + CO2 + Acyl-carrier protein (R04968, EC 2.3.1.179). Catalysed by 3-oxoacyl-[acyl-carrier-protein] synthase II: 121742016, 121745560, 121747684, 121752224, 121756198, 121759251, 121766585, 121766755, 121767219, 121767320, 121767516, 121770264, 121778173, 121778611, 121779707, 121780731, 121780943, 121782601, 121783620, 121785190, 121785930, 121785993, 121788428, 121796237, 121799982, 121803091, 121808155.
Step 26: 3-Oxohexadecanoyl-[acp] <=> (3R)-3-Hydroxypalmitoyl-[acyl-carrier protein]. (3R)-3-Hydroxypalmitoyl-[acyl-carrier protein] + NADP+ <=> 3-Oxohexadecanoyl-[acp] + NADPH + H+ (R04543, EC 1.1.1.100). Catalysed by 3-oxoacyl-[acyl-carrier protein] reductase: 121767161, 121768710, 121771445, 121793582, 121794355, 121798314, 121800412, 121802991, 121808346.
Step 27: (3R)-3-Hydroxypalmitoyl-[acyl-carrier protein] <=> trans-Hexadec-2-enoyl-[acp]. (3R)-3-Hydroxypalmitoyl-[acyl-carrier protein] <=> trans-Hexadec-2-enoyl-[acp] + H2O (R04544, EC 4.2.1.59). Catalysed by 3-hydroxyacyl-[acyl-carrier-protein] dehydratase: 121742739, 121744260, 121753948, 121758037, 121796049.
Step 28: trans-Hexadec-2-enoyl-[acp] <=> Hexadecanoyl-[acp]. Hexadecanoyl-[acp] + NAD+ <=> trans-Hexadec-2-enoyl-[acp] + NADH + H+ (R04969, EC 1.3.1.9). Catalysed by enoyl-[acyl-carrier protein] reductase I: 121748867, 121753174, 121762717, 121769373, 121769709, 121772129. Alternatively: Hexadecanoyl-[acp] + NADP+ <=> trans-Hexadec-2-enoyl-[acp] + NADPH + H+ (R04970, EC 1.3.1.10, 1.3.1.-). Catalysed by enoyl-[acyl-carrier protein] reductase I: 121748867, 121753174, 121762717, 121769373, 121769709, 121772129; mitochondrial enoyl-[acyl-carrier protein] reductase / trans-2-enoyl-CoA reductase: 121775527, 121775879.

beta-Oxidation (module M00087, complete in this genome):
Step 1: Palmitoyl-CoA <=> trans-Hexadec-2-enoyl-CoA. Palmitoyl-CoA + FAD <=> trans-Hexadec-2-enoyl-CoA + FADH2 (R01279, EC 1.3.3.6, 1.3.8.7). Catalysed by acyl-CoA oxidase: 121746930, 121755586, 121758986, 121759975, 121766045, 121792097, 121796146, 121799893; acyl-CoA dehydrogenase: 121768568, 121772570.
Step 2: trans-Hexadec-2-enoyl-CoA <=> (S)-3-Hydroxyhexadecanoyl-CoA. (S)-3-Hydroxyhexadecanoyl-CoA <=> trans-Hexadec-2-enoyl-CoA + H2O (R04738, EC 4.2.1.17). Catalysed by enoyl-CoA hydratase: 121796060, 121801444; enoyl-CoA hydratase/3-hydroxyacyl-CoA dehydrogenase: 121747970, 121751668, 121769224, 121771471, 121798565, 121804796.
Step 3: (S)-3-Hydroxyhexadecanoyl-CoA <=> 3-Oxopalmitoyl-CoA. (S)-3-Hydroxyhexadecanoyl-CoA + NAD+ <=> 3-Oxopalmitoyl-CoA + NADH + H+ (R04737, EC 1.1.1.211, 1.1.1.35). Catalysed by enoyl-CoA hydratase/3-hydroxyacyl-CoA dehydrogenase: 121747970, 121751668, 121769224, 121771471, 121798565, 121804796.
Step 4: 3-Oxopalmitoyl-CoA <=> Tetradecanoyl-CoA + Acetyl-CoA. Tetradecanoyl-CoA + Acetyl-CoA <=> CoA + 3-Oxopalmitoyl-CoA (R03991, EC 2.3.1.16). Catalysed by acetyl-CoA acyltransferase 1: 121794487, 121797446, 121799719, 121801304, 121804481, 121805830, 121807436, 121808609.
Step 5: Tetradecanoyl-CoA <=> trans-Tetradec-2-enoyl-CoA. Tetradecanoyl-CoA + FAD <=> trans-Tetradec-2-enoyl-CoA + FADH2 (R03990, EC 1.3.3.6, 1.3.8.7). Catalysed by acyl-CoA oxidase: 121746930, 121755586, 121758986, 121759975, 121766045, 121792097, 121796146, 121799893; acyl-CoA dehydrogenase: 121768568, 121772570.
Step 6: trans-Tetradec-2-enoyl-CoA <=> (S)-3-Hydroxytetradecanoyl-CoA. (S)-3-Hydroxytetradecanoyl-CoA <=> trans-Tetradec-2-enoyl-CoA + H2O (R04740, EC 4.2.1.17). Catalysed by enoyl-CoA hydratase: 121796060, 121801444; enoyl-CoA hydratase/3-hydroxyacyl-CoA dehydrogenase: 121747970, 121751668, 121769224, 121771471, 121798565, 121804796.
Step 7: (S)-3-Hydroxytetradecanoyl-CoA <=> 3-Oxotetradecanoyl-CoA. (S)-3-Hydroxytetradecanoyl-CoA + NAD+ <=> 3-Oxotetradecanoyl-CoA + NADH (R04739, EC 1.1.1.211, 1.1.1.35). Catalysed by enoyl-CoA hydratase/3-hydroxyacyl-CoA dehydrogenase: 121747970, 121751668, 121769224, 121771471, 121798565, 121804796.
Step 8: 3-Oxotetradecanoyl-CoA <=> Lauroyl-CoA + Acetyl-CoA. Lauroyl-CoA + Acetyl-CoA <=> CoA + 3-Oxotetradecanoyl-CoA (R03858, EC 2.3.1.16). Catalysed by acetyl-CoA acyltransferase 1: 121794487, 121797446, 121799719, 121801304, 121804481, 121805830, 121807436, 121808609.
Step 9: Lauroyl-CoA <=> 2-trans-Dodecenoyl-CoA. Lauroyl-CoA + FAD <=> 2-trans-Dodecenoyl-CoA + FADH2 (R03857, EC 1.3.3.6, 1.3.8.7). Catalysed by acyl-CoA oxidase: 121746930, 121755586, 121758986, 121759975, 121766045, 121792097, 121796146, 121799893; acyl-CoA dehydrogenase: 121768568, 121772570.
Step 10: 2-trans-Dodecenoyl-CoA <=> (S)-3-Hydroxydodecanoyl-CoA. (S)-3-Hydroxydodecanoyl-CoA <=> 2-trans-Dodecenoyl-CoA + H2O (R04170, EC 4.2.1.17). Catalysed by enoyl-CoA hydratase: 121796060, 121801444; enoyl-CoA hydratase/3-hydroxyacyl-CoA dehydrogenase: 121747970, 121751668, 121769224, 121771471, 121798565, 121804796.
Step 11: (S)-3-Hydroxydodecanoyl-CoA <=> 3-Oxododecanoyl-CoA. (S)-3-Hydroxydodecanoyl-CoA + NAD+ <=> 3-Oxododecanoyl-CoA + NADH + H+ (R04741, EC 1.1.1.211, 1.1.1.35). Catalysed by enoyl-CoA hydratase/3-hydroxyacyl-CoA dehydrogenase: 121747970, 121751668, 121769224, 121771471, 121798565, 121804796.
Step 12: 3-Oxododecanoyl-CoA <=> Decanoyl-CoA + Acetyl-CoA. Decanoyl-CoA + Acetyl-CoA <=> CoA + 3-Oxododecanoyl-CoA (R04742, EC 2.3.1.16). Catalysed by acetyl-CoA acyltransferase 1: 121794487, 121797446, 121799719, 121801304, 121804481, 121805830, 121807436, 121808609.
Step 13: Decanoyl-CoA <=> trans-Dec-2-enoyl-CoA. Decanoyl-CoA + FAD <=> trans-Dec-2-enoyl-CoA + FADH2 (R04754, EC 1.3.3.6, 1.3.8.7). Catalysed by acyl-CoA oxidase: 121746930, 121755586, 121758986, 121759975, 121766045, 121792097, 121796146, 121799893; acyl-CoA dehydrogenase: 121768568, 121772570.
Step 14: trans-Dec-2-enoyl-CoA <=> (S)-Hydroxydecanoyl-CoA. (S)-Hydroxydecanoyl-CoA <=> trans-Dec-2-enoyl-CoA + H2O (R04744, EC 4.2.1.17). Catalysed by enoyl-CoA hydratase: 121796060, 121801444; enoyl-CoA hydratase/3-hydroxyacyl-CoA dehydrogenase: 121747970, 121751668, 121769224, 121771471, 121798565, 121804796.
Step 15: (S)-Hydroxydecanoyl-CoA <=> 3-Oxodecanoyl-CoA. (S)-Hydroxydecanoyl-CoA + NAD+ <=> 3-Oxodecanoyl-CoA + NADH + H+ (R04743, EC 1.1.1.211, 1.1.1.35). Catalysed by enoyl-CoA hydratase/3-hydroxyacyl-CoA dehydrogenase: 121747970, 121751668, 121769224, 121771471, 121798565, 121804796.
Step 16: 3-Oxodecanoyl-CoA <=> Octanoyl-CoA + Acetyl-CoA. Octanoyl-CoA + Acetyl-CoA <=> CoA + 3-Oxodecanoyl-CoA (R03778, EC 2.3.1.16). Catalysed by acetyl-CoA acyltransferase 1: 121794487, 121797446, 121799719, 121801304, 121804481, 121805830, 121807436, 121808609.
Step 17: Octanoyl-CoA <=> trans-Oct-2-enoyl-CoA. Octanoyl-CoA + FAD <=> trans-Oct-2-enoyl-CoA + FADH2 (R03777, EC 1.3.3.6, 1.3.8.7). Catalysed by acyl-CoA oxidase: 121746930, 121755586, 121758986, 121759975, 121766045, 121792097, 121796146, 121799893; acyl-CoA dehydrogenase: 121768568, 121772570.
Step 18: trans-Oct-2-enoyl-CoA <=> (S)-3-Hydroxyoctanoyl-CoA. (S)-3-Hydroxyoctanoyl-CoA <=> trans-Oct-2-enoyl-CoA + H2O (R04746, EC 4.2.1.17). Catalysed by enoyl-CoA hydratase: 121796060, 121801444; enoyl-CoA hydratase/3-hydroxyacyl-CoA dehydrogenase: 121747970, 121751668, 121769224, 121771471, 121798565, 121804796.
Step 19: (S)-3-Hydroxyoctanoyl-CoA <=> 3-Oxooctanoyl-CoA. (S)-3-Hydroxyoctanoyl-CoA + NAD+ <=> 3-Oxooctanoyl-CoA + NADH + H+ (R04745, EC 1.1.1.211, 1.1.1.35). Catalysed by enoyl-CoA hydratase/3-hydroxyacyl-CoA dehydrogenase: 121747970, 121751668, 121769224, 121771471, 121798565, 121804796.
Step 20: 3-Oxooctanoyl-CoA <=> Hexanoyl-CoA + Acetyl-CoA. Hexanoyl-CoA + Acetyl-CoA <=> CoA + 3-Oxooctanoyl-CoA (R04747, EC 2.3.1.16). Catalysed by acetyl-CoA acyltransferase 1: 121794487, 121797446, 121799719, 121801304, 121804481, 121805830, 121807436, 121808609.
Step 21: Hexanoyl-CoA <=> trans-Hex-2-enoyl-CoA. Hexanoyl-CoA + FAD <=> trans-Hex-2-enoyl-CoA + FADH2 (R04751, EC 1.3.3.6, 1.3.8.7). Catalysed by acyl-CoA oxidase: 121746930, 121755586, 121758986, 121759975, 121766045, 121792097, 121796146, 121799893; acyl-CoA dehydrogenase: 121768568, 121772570.
Step 22: trans-Hex-2-enoyl-CoA <=> (S)-Hydroxyhexanoyl-CoA. (S)-Hydroxyhexanoyl-CoA <=> trans-Hex-2-enoyl-CoA + H2O (R04749, EC 4.2.1.17). Catalysed by enoyl-CoA hydratase: 121796060, 121801444; enoyl-CoA hydratase/3-hydroxyacyl-CoA dehydrogenase: 121747970, 121751668, 121769224, 121771471, 121798565, 121804796.
Step 23: (S)-Hydroxyhexanoyl-CoA <=> 3-Oxohexanoyl-CoA. (S)-Hydroxyhexanoyl-CoA + NAD+ <=> 3-Oxohexanoyl-CoA + NADH + H+ (R04748, EC 1.1.1.211, 1.1.1.35). Catalysed by enoyl-CoA hydratase/3-hydroxyacyl-CoA dehydrogenase: 121747970, 121751668, 121769224, 121771471, 121798565, 121804796.
Step 24: 3-Oxohexanoyl-CoA <=> Butanoyl-CoA + Acetyl-CoA. Acetyl-CoA + Butanoyl-CoA <=> CoA + 3-Oxohexanoyl-CoA (R01177, EC 2.3.1.16, 2.3.1.9). Catalysed by acetyl-CoA C-acetyltransferase: 121741941, 121744984, 121753586, 121758207, 121776322; acetyl-CoA acyltransferase 1: 121794487, 121797446, 121799719, 121801304, 121804481, 121805830, 121807436, 121808609.
Step 25: Butanoyl-CoA <=> Crotonoyl-CoA. Butanoyl-CoA + FAD <=> FADH2 + Crotonoyl-CoA (R01175, EC 1.3.3.6, 1.3.8.7). Catalysed by acyl-CoA oxidase: 121746930, 121755586, 121758986, 121759975, 121766045, 121792097, 121796146, 121799893; acyl-CoA dehydrogenase: 121768568, 121772570.
Step 26: Crotonoyl-CoA <=> (S)-3-Hydroxybutanoyl-CoA. (S)-3-Hydroxybutanoyl-CoA <=> Crotonoyl-CoA + H2O (R03026, EC 4.2.1.17). Catalysed by enoyl-CoA hydratase: 121796060, 121801444; enoyl-CoA hydratase/3-hydroxyacyl-CoA dehydrogenase: 121747970, 121751668, 121769224, 121771471, 121798565, 121804796.
Step 27: (S)-3-Hydroxybutanoyl-CoA <=> Acetoacetyl-CoA. (S)-3-Hydroxybutanoyl-CoA + NAD+ <=> Acetoacetyl-CoA + NADH + H+ (R01975, EC 1.1.1.35). Catalysed by enoyl-CoA hydratase/3-hydroxyacyl-CoA dehydrogenase: 121747970, 121751668, 121769224, 121771471, 121798565, 121804796.
Step 28: Acetoacetyl-CoA <=> Acetyl-CoA. 2 Acetyl-CoA <=> CoA + Acetoacetyl-CoA (R00238, EC 2.3.1.16, 2.3.1.9). Catalysed by acetyl-CoA C-acetyltransferase: 121741941, 121744984, 121753586, 121758207, 121776322; acetyl-CoA acyltransferase 1: 121794487, 121797446, 121799719, 121801304, 121804481, 121805830, 121807436, 121808609.

Phytosterol biosynthesis, squalene 2,3-epoxide => campesterol/sitosterol (module M00917, complete in this genome):
Step 1: (S)-2,3-Epoxysqualene <=> Cycloartenol (R03200, EC 5.4.99.8). Catalysed by cycloartenol synthase: 121780628, 121796205, 121799954.
Step 2: Cycloartenol <=> 24-Methylidenecycloartanol. Cycloartenol + S-Adenosyl-L-methionine <=> 24-Methylidenecycloartanol + S-Adenosyl-L-homocysteine (R07481, EC 2.1.1.41). Catalysed by sterol 24-C-methyltransferase: 121759270, 121791175, 121805340, 121809614.
Step 3: 24-Methylidenecycloartanol <=> 3beta-Hydroxy-4beta,14alpha-dimethyl-9beta,19-cyclo-5alpha-ergost-24(24(1))-en-4alpha-carboxylate. 24-Methylidenecycloartanol + 6 Ferrocytochrome b5 + 3 Oxygen + 6 H+ <=> 3beta-Hydroxy-4beta,14alpha-dimethyl-9beta,19-cyclo-5alpha-ergost-24(24(1))-en-4alpha-carboxylate + 6 Ferricytochrome b5 + 4 H2O (R12377, EC 1.14.18.10). Catalysed by plant 4,4-dimethylsterol C-4alpha-methyl-monooxygenase: 121744924, 121791764, 121796398, 121800156, 121811001.
Step 4: 3beta-Hydroxy-4beta,14alpha-dimethyl-9beta,19-cyclo-5alpha-ergost-24(24(1))-en-4alpha-carboxylate <=> Cycloeucalenone. 3beta-Hydroxy-4beta,14alpha-dimethyl-9beta,19-cyclo-5alpha-ergost-24(24(1))-en-4alpha-carboxylate + NAD+ <=> Cycloeucalenone + NADH + CO2 + H+ (R12371, EC 1.1.1.418). Catalysed by plant 3beta-hydroxysteroid-4alpha-carboxylate 3-dehydrogenase: 121744496, 121745522, 121775340, 121776174, 121778525, 121780910, 121789729, 121790191, 121811147.
Step 5: Cycloeucalenone <=> Cycloeucalenol. Reaction R12399. No gene is listed for this step.
Step 6: Cycloeucalenol <=> Obtusifoliol (R03775, EC 5.5.1.9). Catalysed by cycloeucalenol cycloisomerase: 121753221, 121785358.
Step 7: Obtusifoliol <=> 4alpha-Methyl-5alpha-ergosta-8,14,24(28)-trien-3beta-ol. Obtusifoliol + 3 [Reduced NADPH---hemoprotein reductase] + 3 Oxygen <=> 4alpha-Methyl-5alpha-ergosta-8,14,24(28)-trien-3beta-ol + Formate + 3 [Oxidized NADPH---hemoprotein reductase] + 4 H2O (R05731, EC 1.14.14.154). Catalysed by sterol 14alpha-demethylase: 121746430, 121753326, 121796468.
Step 8: 4alpha-Methyl-5alpha-ergosta-8,14,24(28)-trien-3beta-ol <=> 4alpha-Methylfecosterol. 4alpha-Methyl-5alpha-ergosta-8,14,24(28)-trien-3beta-ol + NADPH + H+ <=> 4alpha-Methylfecosterol + NADP+ (R07483, EC 1.3.1.70). Catalysed by Delta14-sterol reductase: 121747986, 121764569.
Step 9: 4alpha-Methylfecosterol <=> 24-Methylenelophenol (R07484, EC 5.3.3.5). Catalysed by cholestenol Delta-isomerase: 121760196, 121763490.
Step 10: 24-Methylenelophenol <=> 24-Ethylidenelophenol. S-Adenosyl-L-methionine + 24-Methylenelophenol <=> S-Adenosyl-L-homocysteine + 24-Ethylidenelophenol (R05776, EC 2.1.1.143). Catalysed by 24-methylenesterol C-methyltransferase: 121748932, 121753152.
Step 11: 24-Ethylidenelophenol <=> 4alpha-Carboxy-stigmasta-7,24(24(1))-dien-3beta-ol. 24-Ethylidenelophenol + 6 Ferrocytochrome b5 + 3 Oxygen + 6 H+ <=> 4alpha-Carboxy-stigmasta-7,24(24(1))-dien-3beta-ol + 6 Ferricytochrome b5 + 4 H2O (R12379, EC 1.14.18.11). Catalysed by plant 4alpha-monomethylsterol monooxygenase: 121742063, 121743358.
Step 12: 4alpha-Carboxy-stigmasta-7,24(24(1))-dien-3beta-ol <=> Avenastenone. 4alpha-Carboxy-stigmasta-7,24(24(1))-dien-3beta-ol + NAD+ <=> Avenastenone + NADH + CO2 + H+ (R12376, EC 1.1.1.418). Catalysed by plant 3beta-hydroxysteroid-4alpha-carboxylate 3-dehydrogenase: 121744496, 121745522, 121775340, 121776174, 121778525, 121780910, 121789729, 121790191, 121811147.
Step 13: Avenastenone <=> Delta7-Avenasterol. Reaction R12401. No gene is listed for this step.
Step 14: Delta7-Avenasterol <=> 5-Dehydroavenasterol. Delta7-Avenasterol + 2 Ferrocytochrome b5 + Oxygen + 2 H+ <=> 5-Dehydroavenasterol + 2 Ferricytochrome b5 + 2 H2O (R07486, EC 1.14.19.20). Catalysed by Delta7-sterol 5-desaturase: 121773640, 121775759.
Step 15: 5-Dehydroavenasterol <=> Isofucosterol (R07487, EC 1.3.1.21). Catalysed by 7-dehydrocholesterol reductase: 121797430, 121801269.
Step 16: Isofucosterol <=> beta-Sitosterol. Isofucosterol + NADPH + H+ <=> beta-Sitosterol + NADP+ (R07488, EC 1.3.1.-). Catalysed by Delta24-sterol reductase: 121769555, 121772618, 121777693.
Step 17: From the product of step 9: 24-Methylenelophenol <=> 3beta-Hydroxyergosta-7,24(24(1))-dien-4alpha-carboxylate. 24-Methylenelophenol + 6 Ferrocytochrome b5 + 3 Oxygen + 6 H+ <=> 3beta-Hydroxyergosta-7,24(24(1))-dien-4alpha-carboxylate + 6 Ferricytochrome b5 + 4 H2O (R12378, EC 1.14.18.11). Catalysed by plant 4alpha-monomethylsterol monooxygenase: 121742063, 121743358.
Step 18: 3beta-Hydroxyergosta-7,24(24(1))-dien-4alpha-carboxylate <=> Episterone. 3beta-Hydroxyergosta-7,24(24(1))-dien-4alpha-carboxylate + NAD+ <=> Episterone + NADH + CO2 + H+ (R12375, EC 1.1.1.418). Catalysed by plant 3beta-hydroxysteroid-4alpha-carboxylate 3-dehydrogenase: 121744496, 121745522, 121775340, 121776174, 121778525, 121780910, 121789729, 121790191, 121811147.
Step 19: Episterone <=> Episterol. Reaction R12400. No gene is listed for this step.
Step 20: Episterol <=> 5-Dehydroepisterol. Episterol + 2 Ferrocytochrome b5 + Oxygen + 2 H+ <=> 5-Dehydroepisterol + 2 Ferricytochrome b5 + 2 H2O (R07491, EC 1.14.19.20). Catalysed by Delta7-sterol 5-desaturase: 121773640, 121775759.
Step 21: 5-Dehydroepisterol <=> 24-Methylenecholesterol (R07492, EC 1.3.1.21). Catalysed by 7-dehydrocholesterol reductase: 121797430, 121801269.
Step 22: 24-Methylenecholesterol <=> Campesterol. 24-Methylenecholesterol + NADPH + H+ <=> Campesterol + NADP+ (R07493, EC 1.3.1.-). Catalysed by Delta24-sterol reductase: 121769555, 121772618, 121777693.

Jasmonic acid biosynthesis (module M00113, complete in this genome):
Step 1: (9Z,12Z,15Z)-Octadecatrienoic acid <=> 13(S)-HPOT. (9Z,12Z,15Z)-Octadecatrienoic acid + Oxygen <=> 13(S)-HPOT (R07869, EC 1.13.11.12). Catalysed by lipoxygenase: 121752947, 121752956, 121761723, 121764864, 121768778, 121771816, 121791361, 121791869, 121792664, 121794163, 121794535, 121797735, 121798481, 121801852, 121808090.
Step 2: 13(S)-HPOT <=> (9Z,15Z)-(13S)-12,13-Epoxyoctadeca-9,11,15-trienoic acid. 13(S)-HPOT <=> (9Z,15Z)-(13S)-12,13-Epoxyoctadeca-9,11,15-trienoic acid + H2O (R07863, EC 4.2.1.92). Catalysed by hydroperoxide dehydratase: 121757011, 121761919, 121761922, 121763351, 121802425, 121806687, 121807120.
Step 3: (9Z,15Z)-(13S)-12,13-Epoxyoctadeca-9,11,15-trienoic acid <=> (9S,13S,15Z)-12-Oxophyto-10,15-dienoate (R03402, EC 5.3.99.6). Catalysed by allene oxide cyclase: 121749627, 121767287, 121769720, 121787779.
Step 4: (9S,13S,15Z)-12-Oxophyto-10,15-dienoate <=> (9S,13S,15Z)-12-Oxo-10,11-dihydrophyto-15-enoate. (9S,13S,15Z)-12-Oxo-10,11-dihydrophyto-15-enoate + NADP+ <=> (9S,13S,15Z)-12-Oxophyto-10,15-dienoate + NADPH + H+ (R03401, EC 1.3.1.42). Catalysed by 12-oxophytodienoic acid reductase: 121752075, 121755317, 121756887, 121759000, 121759411, 121759412, 121780977, 121782590, 121782593, 121782883.
Step 5: (9S,13S,15Z)-12-Oxo-10,11-dihydrophyto-15-enoate <=> OPC8-CoA. ATP + (9S,13S,15Z)-12-Oxo-10,11-dihydrophyto-15-enoate + CoA <=> AMP + Diphosphate + OPC8-CoA (R07887, EC 6.2.1.-). Catalysed by OPC-8:0 CoA ligase 1: 121764782, 121782702.
Step 6: OPC8-CoA <=> trans-2-Enoyl-OPC8-CoA. OPC8-CoA + FAD <=> trans-2-Enoyl-OPC8-CoA + FADH2 (R07888, EC 1.3.3.6). Catalysed by acyl-CoA oxidase: 121746930, 121755586, 121758986, 121759975, 121766045, 121792097, 121796146, 121799893.
Step 7: trans-2-Enoyl-OPC8-CoA => 3-Oxo-OPC8-CoA. 3-Hydroxy-OPC8-CoA <=> trans-2-Enoyl-OPC8-CoA + H2O (R07889, EC 4.2.1.17). Catalysed by enoyl-CoA hydratase/3-hydroxyacyl-CoA dehydrogenase: 121747970, 121751668, 121769224, 121771471, 121798565, 121804796. Alternatively: 3-Hydroxy-OPC8-CoA + NAD+ <=> 3-Oxo-OPC8-CoA + NADH + H+ (R07890, EC 1.1.1.211, 1.1.1.35). Catalysed by enoyl-CoA hydratase/3-hydroxyacyl-CoA dehydrogenase: 121747970, 121751668, 121769224, 121771471, 121798565, 121804796.
Step 8: 3-Oxo-OPC8-CoA <=> OPC6-CoA. OPC6-CoA + Acetyl-CoA <=> CoA + 3-Oxo-OPC8-CoA (R07891, EC 2.3.1.16). Catalysed by acetyl-CoA acyltransferase 1: 121794487, 121797446, 121799719, 121801304, 121804481, 121805830, 121807436, 121808609.
Step 9: OPC6-CoA <=> trans-2-Enoyl-OPC6-CoA. OPC6-CoA + FAD <=> trans-2-Enoyl-OPC6-CoA + FADH2 (R07892, EC 1.3.3.6). Catalysed by acyl-CoA oxidase: 121746930, 121755586, 121758986, 121759975, 121766045, 121792097, 121796146, 121799893.
Step 10: trans-2-Enoyl-OPC6-CoA => 3-Oxo-OPC6-CoA. 3-Hydroxy-OPC6-CoA <=> trans-2-Enoyl-OPC6-CoA + H2O (R07893, EC 4.2.1.17). Catalysed by enoyl-CoA hydratase/3-hydroxyacyl-CoA dehydrogenase: 121747970, 121751668, 121769224, 121771471, 121798565, 121804796. Alternatively: 3-Hydroxy-OPC6-CoA + NAD+ <=> 3-Oxo-OPC6-CoA + NADH + H+ (R07894, EC 1.1.1.211, 1.1.1.35). Catalysed by enoyl-CoA hydratase/3-hydroxyacyl-CoA dehydrogenase: 121747970, 121751668, 121769224, 121771471, 121798565, 121804796.
Step 11: 3-Oxo-OPC6-CoA <=> OPC4-CoA. OPC4-CoA + Acetyl-CoA <=> CoA + 3-Oxo-OPC6-CoA (R07895, EC 2.3.1.16). Catalysed by acetyl-CoA acyltransferase 1: 121794487, 121797446, 121799719, 121801304, 121804481, 121805830, 121807436, 121808609.
